Murein Biosynthesis in an organism or community that the file does not name
Subsystem of iCW773 (kaistsystemsbiology/MEResource), a genome-scale metabolic model of an organism or community that the file does not name. It holds 8 reactions and 6 genes.
The model file names no subsystems; reactions are grouped by the subsystem or pathway that their identifiers have in BiGG, VMH, KEGG or MetaCyc, so a group may be only a fragment of its pathway.

1. murein D,D-carboxypeptidase (murein5p5p) (MDDCP3pp), EC 3.4.16.4
   H2O + two linked disacharide pentapeptide murein units (uncrosslinked, middle of chain) -> D-Alanine + two linked disacharide pentapeptide and tetrapeptide murein units (uncrosslinked, middle of chain)  (cytoplasm)
   Genes: cg0782 and cg2987

2. murein D,D-carboxypeptidase (murein5p4p) (MDDCP4pp), EC 3.4.16.4
   H2O + two linked disacharide pentapeptide and tetrapeptide murein units (uncrosslinked, middle of chain) -> D-Alanine + two linked disacharide tetrapeptide murein units (uncrosslinked, middle of chain)  (cytoplasm)
   Genes: cg0782 and cg2987

3. murein D,D-carboxypeptidase (murein5p3p) (MDDCP5pp), EC 3.4.16.4
   H2O + two linked disacharide pentapeptide and tripeptide murein units (uncrosslinked, middle of chain) -> D-Alanine + two linked disacharide tetrapeptide and tripeptide murein units (uncrosslinked, middle of chain)  (cytoplasm)
   Genes: cg0782 and cg2987

4. murein crosslinking transpeptidase 1A:(A2pm->D-ala) (MCTP1App)
   two linked disacharide pentapeptide murein units (uncrosslinked, middle of chain) -> D-Alanine + Two disacharide linked murein units, pentapeptide crosslinked tetrapeptide (A2pm->D-ala) (middle of chain)  (cytoplasm)
   Genes: cg3313

5. murein crosslinking transpeptidase 1B:(A2pm->A2pm) (MCTP1Bpp)
   two linked disacharide pentapeptide murein units (uncrosslinked, middle of chain) -> D-Alanyl-D-alanine + Two disacharide linked murein units, pentapeptide corsslinked tripeptide (A2pm->A2pm) (middle of chain)  (cytoplasm)
   Genes: cg3313

6. murein crosslinking transpeptidase 1A:(A2pm->D-ala) (MCTP2App)
   Three linked disacharide pentapeptide murein units (uncrosslinked, middle of chain) -> 2 D-Alanine + Three disacharide linked murein units (pentapeptide crosslinked tetrapeptide (A2pm->D-ala) tetrapeptide corsslinked tetrapeptide (A2pm->D-ala)) (middle of chain)  (cytoplasm)
   Genes: cg3313

7. murein polymerizing transglycosylase (MPTG)
   2 Undecaprenyl-diphospho-N-acetylmuramoyl-(N-acetylglucosamine)-L-ala-D-glu-meso-2,6-diaminopimeloyl-D-ala-D-ala [cytoplasm] -> 2 H+ [cytoplasm] + two linked disacharide pentapeptide murein units (uncrosslinked, middle of chain) [extracellular] + 2 Undecaprenyl diphosphate [cytoplasm]
   Genes: cg3313 or cg0394 or cg0396 or cg0419

8. murein polymerizing transglycosylase 2 (three linked units) (MPTG2)
   two linked disacharide pentapeptide murein units (uncrosslinked, middle of chain) [extracellular] + Undecaprenyl-diphospho-N-acetylmuramoyl-(N-acetylglucosamine)-L-ala-D-glu-meso-2,6-diaminopimeloyl-D-ala-D-ala [cytoplasm] -> H+ [cytoplasm] + Three linked disacharide pentapeptide murein units (uncrosslinked, middle of chain) [extracellular] + Undecaprenyl diphosphate [cytoplasm]
   Genes: cg3313 or cg0394 or cg0396 or cg0419